Organism: Yersinia bercovieri ATCC 43970
Category: Metabolite Pathway / Metabolic
Propagated by homology from SMP0000837

## Description
The biosynthesis of threonine starts with oxalacetic acid interacting with an L-glutamic acid through an aspartate aminotransferase resulting in a oxoglutaric acid and an L-aspartic acid. The latter compound is then phosphorylated by an ATP driven Aspartate kinase resulting in an a release of an ADP and an L-aspartyl-4-phosphate. L-aspartyl-4-phosphate then interacts with a hydrogen ion through an NADPH driven aspartate semialdehyde dehydrogenase resulting in the release of a phosphate, an NADP and a L-aspartate-semialdehyde. The latter compound interacts with a hydrogen ion through a NADPH driven aspartate kinase / homoserine dehydrogenase resulting in the release of an NADP and a L-homoserine. L-homoserine is phosphorylated through an ATP driven homoserine kinase resulting in the release of an ADP, a hydrogen ion and a O-phosphohomoserine. O-phosphohomoserine then interacts with a water molecule and threonine synthase resulting in the release of a phosphate and an L-threonine.

Pathway: Threonine Biosynthesis (SMP0399663)